Reactions with no subsystem in Ligilactobacillus aviarius (part 1 of 2)
Subsystem of Lactobacillus aviarius strain UMNLAv1 (Tjmoutinho/Lactobacillus), a genome-scale metabolic model of Ligilactobacillus aviarius. It holds 280 reactions and 174 genes.

- CoA + Myristoyl-ACP ⇌ Myristoyl-CoA + ACP in the cytosol. [Acyl-carrier-protein] acetyltransferase, encoded by 1606__SBML_DOT5SBML_DOT__peg_._308.
- CoA + H+ + Octodecanoyl-ACP ⇌ strcoa + ACP in the cytosol. stearyl-ACP:[acyl-carrier-protein] transferase (EC 2.3.1.3), encoded by 1606__SBML_DOT5SBML_DOT__peg_._308.
- CoA + 2 H+ + 13-methyl-tetra-decanoyl-ACP ⇌ fa3coa + ACP in the cytosol. 13-methyl-tetra-decanoyl-ACP:[acyl-carrier-protein] transferase (EC 2.3.1.0), encoded by 1606__SBML_DOT5SBML_DOT__peg_._308.
- 2-Methylbutyryl-CoA + ACP ⇌ CoA + H+ + 2-methylbutyryl-ACP in the cytosol. 2-methylbutanoyl-CoA:[acyl-carrier-protein] transferase (EC 2.3.1.0), encoded by 1606__SBML_DOT5SBML_DOT__peg_._308.
- Malonyl-acyl-carrierprotein- + 2-methylbutyryl-ACP → CO2 + ACP + 4-methyl-3-oxo-hexanoyl-ACP in the cytosol. 4-methyl-3-oxo-hexanoyl-ACP:malonyl-[acyl-carrier-protein] C-acyltransferase (decarboxylating) (EC 2.3.1.0), encoded by (1606__SBML_DOT5SBML_DOT__peg_._1256 or 1606__SBML_DOT5SBML_DOT__peg_._306) and 1606__SBML_DOT5SBML_DOT__peg_._310.
- Isobutyryl-CoA + ACP ⇌ CoA + H+ + isobutyryl-ACP in the cytosol. 2-methylpropionyl-CoA:[acyl-carrier-protein] transferase (EC 2.3.1.0), encoded by 1606__SBML_DOT5SBML_DOT__peg_._308.
- Malonyl-acyl-carrierprotein- + isobutyryl-ACP → CO2 + ACP + 4-methyl-3-oxo-pentanoyl-ACP in the cytosol. 2-methylpropionyl-ACP:malonyl-[acyl-carrier-protein] C-acyltransferase (decarboxylating) (EC 2.3.1.0), encoded by (1606__SBML_DOT5SBML_DOT__peg_._1256 or 1606__SBML_DOT5SBML_DOT__peg_._306) and 1606__SBML_DOT5SBML_DOT__peg_._310.
- CoA + 2 H+ + 14-methyl-hexa-decanoyl-ACP ⇌ fa12coa + ACP in the cytosol. 14-methyl-hexa-decanoyl-ACP:[acyl-carrier-protein] transferase (EC 2.3.1.0), encoded by 1606__SBML_DOT5SBML_DOT__peg_._308.
- Glycerol-3-phosphate + fa12coa → CoA + 1-anteisoheptadecanoyl-sn-glycerol 3-phosphate in the cytosol. anteisoheptadecanoyl-glycerol-3-phosphate O-acyltransferase (EC 2.3.1.15), no gene assigned.
- fa12coa + 1-anteisoheptadecanoyl-sn-glycerol 3-phosphate → CoA + H+ + 1,2-dianteisoheptadecanoyl-sn-glycerol 3-phosphate in the cytosol. anteisoheptadecanoyl-1-acylglycerol-3-phosphate O-acyltransferase (EC 2.3.1.51), no gene assigned.
- CTP + 1,2-dianteisoheptadecanoyl-sn-glycerol 3-phosphate ⇌ PPi + H+ + CDP-1,2-dianteisoheptadecanoylglycerol in the cytosol. anteisoheptadecanoyl-phosphatidate cytidylyltransferase (EC 2.7.7.41), encoded by 1606__SBML_DOT5SBML_DOT__peg_._1426.
- Glycerol-3-phosphate + CDP-1,2-dianteisoheptadecanoylglycerol ⇌ CMP + Dianteisoheptadecanoylphosphatidylglycerophosphate in the cytosol. anteisoheptadecanoyl-CDPdiacylglycerol:sn-glycerol-3-phosphate 3-phosphatidyltransferase (EC 2.7.8.5), encoded by 1606__SBML_DOT5SBML_DOT__peg_._232.
- H2O + Dianteisoheptadecanoylphosphatidylglycerophosphate → Phosphate + H+ + Dianteisoheptadecanoylphosphatidylglycerol in the cytosol. anteisoheptadecanoyl-Phosphatidylglycerophosphate phosphohydrolase (EC 3.1.3.27), no gene assigned.
- 2 Dianteisoheptadecanoylphosphatidylglycerol → Glycerol + Anteisoheptadecanoylcardiolipin (B. subtilis) in the cytosol. anteisoheptadecanoyl-cardiolipin synthase, no gene assigned.
- H2O + Glycerophosphoglycerol ⇌ H+ + Glycerol-3-phosphate + Glycerol in the cytosol. Glycerophosphodiester phosphodiesterase (Glycerophosphoglycerol) (EC 3.1.4.46), encoded by 1606__SBML_DOT5SBML_DOT__peg_._1547.
- Glycerol-3-phosphate + CDP-1,2-diisopentadecanoylglycerol ⇌ CMP + Diisopentadecanoylphosphatidylglycerophosphate in the cytosol. isopentadecanoyl-CDPdiacylglycerol:sn-glycerol-3-phosphate 3-phosphatidyltransferase (EC 2.7.8.5), encoded by 1606__SBML_DOT5SBML_DOT__peg_._232.
- H2O + 2-dodecanoyl-sn-glycerol 3-phosphate ⇌ 2 H+ + Glycerol-3-phosphate + ddca in the cytosol. Lysophospholipase L2 (2-acylglycerophosphotidate, n-C12:0) (EC 3.1.1.5), encoded by 1606__SBML_DOT5SBML_DOT__peg_._703.
- H2O + 1-dodecanoyl-sn-glycerol 3-phosphate ⇌ H+ + Glycerol-3-phosphate + ddca in the cytosol. Lysophospholipase L1 (2-acylglycerophosphotidate, n-C12:0) (periplasm) (EC 3.1.1.5), encoded by 1606__SBML_DOT5SBML_DOT__peg_._703.
- H2O + 2-octadec-11-enoyl-sn-glycerol 3-phosphate ⇌ 2 H+ + Glycerol-3-phosphate + octadecenoate in the cytosol. Lysophospholipase L2 (2-acylglycerophosphotidate, n-C18:1) (EC 3.1.1.5), encoded by 1606__SBML_DOT5SBML_DOT__peg_._703.
- H2O + 1-octadec-11-enoyl-sn-glycerol 3-phosphate ⇌ 2 H+ + Glycerol-3-phosphate + octadecenoate in the cytosol. Lysophospholipase L1 (2-acylglycerophosphotidate, n-C18:1) (periplasm) (EC 3.1.1.5), encoded by 1606__SBML_DOT5SBML_DOT__peg_._703.
- Glycerol-3-phosphate + CDP-1,2-dianteisopentadecanoylglycerol ⇌ CMP + Dianteisopentadecanoylphosphatidylglycerophosphate in the cytosol. anteisopentadecanoyl-CDPdiacylglycerol:sn-glycerol-3-phosphate 3-phosphatidyltransferase (EC 2.7.8.5), encoded by 1606__SBML_DOT5SBML_DOT__peg_._232.
- H2O + 1-hexadecanoyl-sn-glycerol 3-phosphate ⇌ 2 H+ + Glycerol-3-phosphate + Palmitate in the cytosol. Lysophospholipase L1 (2-acylglycerophosphotidate, n-C16:0) (periplasm) (EC 3.1.1.5), encoded by 1606__SBML_DOT5SBML_DOT__peg_._703.
- Glycerol-3-phosphate + CDP-1,2-dihexadecanoylglycerol ⇌ CMP + Phosphatidylglycerophosphate dihexadecanoyl in the cytosol. Phosphatidylglycerol synthase (n-C16:0) (EC 2.7.8.5), encoded by 1606__SBML_DOT5SBML_DOT__peg_._232.
- Glycerol-3-phosphate + CDP-1,2-dioctadec-11-enoylglycerol ⇌ CMP + Phosphatidylglycerophosphate dioctadec-11-enoyl in the cytosol. Phosphatidylglycerol synthase (n-C18:1) (EC 2.7.8.5), encoded by 1606__SBML_DOT5SBML_DOT__peg_._232.
- H2O + 2-octadecanoyl-sn-glycerol 3-phosphate ⇌ 2 H+ + Glycerol-3-phosphate + ocdca in the cytosol. Lysophospholipase L2 (2-acylglycerophosphotidate, n-C18:0) (EC 3.1.1.5), encoded by 1606__SBML_DOT5SBML_DOT__peg_._703.
- H2O + 1-octadecanoyl-sn-glycerol 3-phosphate ⇌ H+ + Glycerol-3-phosphate + ocdca in the cytosol. Lysophospholipase L1 (2-acylglycerophosphotidate, n-C18:0) (periplasm) (EC 3.1.1.5), encoded by 1606__SBML_DOT5SBML_DOT__peg_._703.
- Glycerol-3-phosphate + CDP-1,2-diisohexadecanoylglycerol ⇌ CMP + Diisohexadecanoylphosphatidylglycerophosphate in the cytosol. isohexadecanoyl-CDPdiacylglycerol:sn-glycerol-3-phosphate 3-phosphatidyltransferase (EC 2.7.8.5), encoded by 1606__SBML_DOT5SBML_DOT__peg_._232.
- H2O + 2-hexadec-9-enoyl-sn-glycerol 3-phosphate ⇌ 2 H+ + Glycerol-3-phosphate + hexadecenoate in the cytosol. Lysophospholipase L2 (2-acylglycerophosphotidate, n-C16:1) (EC 3.1.1.5), encoded by 1606__SBML_DOT5SBML_DOT__peg_._703.
- Glycerol-3-phosphate + CDP-1,2-dioctadecanoylglycerol ⇌ CMP + Phosphatidylglycerophosphate dioctadecanoyl in the cytosol. Phosphatidylglycerol synthase (n-C18:0) (EC 2.7.8.5), encoded by 1606__SBML_DOT5SBML_DOT__peg_._232.
- H2O + 2-hexadecanoyl-sn-glycerol 3-phosphate ⇌ 2 H+ + Glycerol-3-phosphate + Palmitate in the cytosol. Lysophospholipase L2 (2-acylglycerophosphotidate, n-C16:0) (EC 3.1.1.5), encoded by 1606__SBML_DOT5SBML_DOT__peg_._703.
- Glycerol-3-phosphate + CDP-1,2-ditetradec-7-enoylglycerol ⇌ CMP + Phosphatidylglycerophosphate ditetradec-7-enoyl in the cytosol. Phosphatidylglycerol synthase (n-C14:1) (EC 2.7.8.5), encoded by 1606__SBML_DOT5SBML_DOT__peg_._232.
- H2O + 2-tetradecanoyl-sn-glycerol 3-phosphate ⇌ 2 H+ + Glycerol-3-phosphate + Myristic acid in the cytosol. Lysophospholipase L2 (2-acylglycerophosphotidate, n-C14:0) (EC 3.1.1.5), encoded by 1606__SBML_DOT5SBML_DOT__peg_._703.
- Glycerol-3-phosphate + CDP-1,2-ditetradecanoylglycerol ⇌ CMP + Phosphatidylglycerophosphate ditetradecanoyl in the cytosol. Phosphatidylglycerol synthase (n-C14:0) (EC 2.7.8.5), encoded by 1606__SBML_DOT5SBML_DOT__peg_._232.
- Glycerol-3-phosphate + CDP-1,2-diisoheptadecanoylglycerol ⇌ CMP + Diisoheptadecanoylphosphatidylglycerophosphate in the cytosol. isoheptadecanoyl-CDPdiacylglycerol:sn-glycerol-3-phosphate 3-phosphatidyltransferase (EC 2.7.8.5), encoded by 1606__SBML_DOT5SBML_DOT__peg_._232.
- H2O + Diisoheptadecanoylphosphatidylglycerophosphate → Phosphate + H+ + Diisoheptadecanoylphosphatidylglycerol in the cytosol. isoheptadecanoyl-Phosphatidylglycerophosphate phosphohydrolase (EC 3.1.3.27), no gene assigned.
- 2 Diisoheptadecanoylphosphatidylglycerol → Glycerol + Isoheptadecanoylcardiolipin (B. subtilis) in the cytosol. isoheptadecanoyl-cardiolipin synthase, no gene assigned.
- 41.2914 ATP + 0.00793966 NAD + 0.00793966 NADP + 0.00793966 CoA + 0.00793966 FAD + 0.00793966 Pyridoxal phosphate + 0.00793966 S-Adenosyl-L-methionine + 0.261005 L-Glutamate + 0.00793966 Heme + 0.00793966 Mn2+ + 0.409331 Glycine + 0.00793966 Zn2+ + 0.267561 L-Alanine + 0.0424026 GTP + 0.323695 L-Lysine + 0.148326 L-Aspartate + 0.00793966 GSH + 0.00793966 Sulfate + 0.193398 L-Arginine + 0.0261242 CTP + 0.261005 L-Glutamine + 0.216753 L-Serine + 0.00793966 TPP + 0.00793966 Cu2+ + 0.113498 L-Methionine + 0.0282247 UTP + 0.00793966 Ca2+ + 0.0544956 L-Tryptophan + 0.176189 L-Phenylalanine + 41.257 H+ + 0.11104 L-Tyrosine + 0.056954 L-Cysteine + 0.00793966 Tetrahydrofolate + 0.00793966 Cl- + 0.34746 L-Leucine + 0.0160638 dATP + 0.00793966 Putrescine + 0.0819482 L-Histidine + 0.161028 L-Proline + 0.148326 L-Asparagine + 0.00793966 Co2+ + 0.307716 L-Valine + 0.186842 L-Threonine + 0.00793966 Calomide + 0.00793966 10-Formyltetrahydrofolate + 0.00793966 K+ + 0.00793966 Riboflavin + 0.0108123 dGTP + 0.00793966 Mg + 0.00793966 Spermidine + 0.270429 L-Isoleucine + 0.00793966 5-Methyltetrahydrofolate + 0.0108123 dCTP + 0.0160638 TTP + 0.00793966 Siroheme + 0.00180606 Bactoprenyl diphosphate + 0.00793966 Fe2+ + 0.00793966 fe3 + 0.00180606 tcam + 0.00793966 ACP + 0.00793966 2-Demethylmenaquinone 8 + 0.00793966 Menaquinone 8 + 0.00858713 phosphatidylethanolamine dioctadecanoyl + 0.00858713 Phosphatidylglycerol dioctadecanoyl + 0.00793966 Ubiquinone-8 + 0.00180606 Peptidoglycan polymer (n subunits) + 0.00180606 glycerol teichoic acid (n=45), linked, unsubstituted + 0.00180606 glycerol teichoic acid (n=45), linked, D-ala substituted + 0.00180606 glycerol teichoic acid (n=45), linked, glucose substituted + 0.00858713 Diisoheptadecanoylphosphatidylethanolamine + 0.00858713 Dianteisoheptadecanoylphosphatidylethanolamine + 0.00858713 Diisoheptadecanoylphosphatidylglycerol + 0.00858713 Dianteisoheptadecanoylphosphatidylglycerol + 0.00180606 Stearoyllipoteichoic acid (n=24), linked, unsubstituted + 0.00180606 Isoheptadecanoyllipoteichoic acid (n=24), linked, unsubstituted + 0.00180606 Anteisoheptadecanoyllipoteichoic acid (n=24), linked, unsubstituted + 0.00180606 Stearoyllipoteichoic acid (n=24), linked, glucose substituted + 0.00180606 Isoheptadecanoyllipoteichoic acid (n=24), linked, glucose substituted + 0.00180606 Anteisoheptadecanoyllipoteichoic acid (n=24), linked, glucose substituted + 0.00180606 Stearoyllipoteichoic acid (n=24), linked, N-acetyl-D-glucosamine + 0.00180606 Isoheptadecanoyllipoteichoic acid (n=24), linked, N-acetyl-D-glucosamine + 0.00180606 Anteisoheptadecanoyllipoteichoic acid (n=24), linked, N-acetyl-D-glucosamine + 0.00180606 Stearoyllipoteichoic acid (n=24), linked, D-alanine substituted + 0.00180606 Isoheptadecanoyllipoteichoic acid (n=24), linked, D-alanine substituted + 0.00180606 Anteisoheptadecanoyllipoteichoic acid (n=24), linked, D-alanine substituted + 0.00858713 Stearoylcardiolipin (B. subtilis) + 0.00858713 Isoheptadecanoylcardiolipin (B. subtilis) + 0.00858713 Anteisoheptadecanoylcardiolipin (B. subtilis) + Protein biosynthesis + DNA replication + RNA transcription → 45.354 H2O + 41.257 ADP + 41.2491 Phosphate + 0.184898 PPi + 0.00793966 Dimethylbenzimidazole + 0.00793966 Cobinamide + Biomass + 0.00793966 apo-ACP + 0.00722423 Peptidoglycan polymer (n-1 subunits) in the cytosol. GramPositiveBiomass auto biomass, no gene assigned.
- Undecaprenyl-diphospho-N-acetylmuramoyl--N-acetylglucosamine-L-ala-D-glu-meso-2-6-diaminopimeloyl-D-ala-D-ala + Peptidoglycan polymer (n-1 subunits) ⇌ Bactoprenyl diphosphate + Peptidoglycan polymer (n subunits) in the cytosol. Peptidoglycan subunit synthesis, encoded by 1606__SBML_DOT5SBML_DOT__peg_._1078 or 1606__SBML_DOT5SBML_DOT__peg_._1525.
- Prenol-45n teichoic acid + Peptidoglycan polymer (n-1 subunits) → H+ + Undecaprenylphosphate + glycerol teichoic acid (n=45), linked, unsubstituted in the cytosol. Teichoic acid (unsubstituted) export (EC 3.6.3.40), no gene assigned.
- Prenol-45n teichoic acid-alanine substituted + Peptidoglycan polymer (n-1 subunits) → H+ + Undecaprenylphosphate + glycerol teichoic acid (n=45), linked, D-ala substituted in the cytosol. Teichoic acid (D-alanine substituted) export (EC 3.6.3.40), no gene assigned.
- Prenol-45n teichoic acid-glucose substituted + Peptidoglycan polymer (n-1 subunits) → H+ + Undecaprenylphosphate + glycerol teichoic acid (n=45), linked, glucose substituted in the cytosol. Teichoic acid (glucose substituted) export (EC 3.6.3.40), no gene assigned.
- H2O + 1-hexadec-9-enoyl-sn-glycerol 3-phosphate ⇌ 2 H+ + Glycerol-3-phosphate + hexadecenoate in the cytosol. Lysophospholipase L1 (2-acylglycerophosphotidate, n-C16:1) (periplasm) (EC 3.1.1.5), encoded by 1606__SBML_DOT5SBML_DOT__peg_._703.
- Glycerol-3-phosphate + CDP-1,2-diisotetradecanoylglycerol ⇌ CMP + Diisotetradecanoylphosphatidylglycerophosphate in the cytosol. isotetradecanoyl-CDPdiacylglycerol:sn-glycerol-3-phosphate 3-phosphatidyltransferase (EC 2.7.8.5), encoded by 1606__SBML_DOT5SBML_DOT__peg_._232.
- H2O + 1-tetradecanoyl-sn-glycerol 3-phosphate ⇌ H+ + Glycerol-3-phosphate + Myristic acid in the cytosol. Lysophospholipase L1 (2-acylglycerophosphotidate, n-C14:0) (periplasm) (EC 3.1.1.5), encoded by 1606__SBML_DOT5SBML_DOT__peg_._703.
- Glycerol-3-phosphate + CDP-1,2-didodecanoylglycerol ⇌ CMP + Phosphatidylglycerophosphate didodecanoyl in the cytosol. Phosphatidylglycerol synthase (n-C12:0) (EC 2.7.8.5), encoded by 1606__SBML_DOT5SBML_DOT__peg_._232.
- Glycerol-3-phosphate + CDP-1,2-dihexadec-9-enoylglycerol ⇌ CMP + Phosphatidylglycerophosphate dihexadec-9-enoyl in the cytosol. Phosphatidylglycerol synthase (n-C16:1) (EC 2.7.8.5), encoded by 1606__SBML_DOT5SBML_DOT__peg_._232.
- Glycerol-3-phosphate + fa11coa → CoA + 1-isoheptadecanoyl-sn-glycerol 3-phosphate in the cytosol. isoheptadecanoyl-glycerol-3-phosphate O-acyltransferase (EC 2.3.1.15), no gene assigned.
- fa11coa + 1-isoheptadecanoyl-sn-glycerol 3-phosphate → CoA + H+ + 1,2-diisoheptadecanoyl-sn-glycerol 3-phosphate in the cytosol. isoheptadecanoyl-1-acylglycerol-3-phosphate O-acyltransferase (EC 2.3.1.51), no gene assigned.
- CTP + 1,2-diisoheptadecanoyl-sn-glycerol 3-phosphate ⇌ PPi + H+ + CDP-1,2-diisoheptadecanoylglycerol in the cytosol. isoheptadecanoyl-phosphatidate cytidylyltransferase (EC 2.7.7.41), encoded by 1606__SBML_DOT5SBML_DOT__peg_._1426.
- L-Serine + CDP-1,2-diisoheptadecanoylglycerol → CMP + 2 H+ + Diisoheptadecanoylphosphatidylserine in the cytosol. isoheptadecanoyl-CDPdiacylglycerol-serine O-phosphatidyltransferase (EC 2.7.8.8), no gene assigned.
- 2 H+ + Diisoheptadecanoylphosphatidylserine → CO2 + Diisoheptadecanoylphosphatidylethanolamine in the cytosol. isoheptadecanoyl-phosphatidylserine decarboxylase (EC 4.1.1.65), no gene assigned.
- H2O + 1,2-diisoheptadecanoyl-sn-glycerol 3-phosphate → Phosphate + H+ + 1,2-Diisoheptadecanoyl-sn-glycerol in the cytosol. isoheptadecanoyl-phosphatidic acid phosphatase (EC 3.1.3.4), no gene assigned.
- UDP-glucose + 1,2-Diisoheptadecanoyl-sn-glycerol → UDP + Monoglucosyl-1,2 diisoheptadecanoylglycerol in the cytosol. isoheptadecanoyl-UDP-glucosyltransferase (monoglucosyl), no gene assigned.
- UDP-glucose + Monoglucosyl-1,2 diisoheptadecanoylglycerol → UDP + Diglucosyl-1,2 diisoheptadecanoylglycerol in the cytosol. isoheptadecanoyl-UDP-glucosyltransferase (diglucosyl), no gene assigned.
- 24 CDPglycerol + Diglucosyl-1,2 diisoheptadecanoylglycerol → 24 CMP + 24 H+ + Isoheptadecanoyllipoteichoic acid (n=24), linked, unsubstituted in the cytosol. isoheptadecanoyl-lipoteichoic acid synthesis (n=24), linked, unsubstituted (EC 2.7.8.12), no gene assigned.
- 24 ATP + 24 D-Alanine + Isoheptadecanoyllipoteichoic acid (n=24), linked, unsubstituted → 24 PPi + 24 AMP + 48 H+ + Isoheptadecanoyllipoteichoic acid (n=24), linked, D-alanine substituted in the cytosol. isoheptadecanoyl-lipoteichoic acid synthesis (n=24), unlinked, D-alanine substituted, encoded by 1606__SBML_DOT5SBML_DOT__peg_._1475.
- 24 UDP-N-acetylglucosamine + Isoheptadecanoyllipoteichoic acid (n=24), linked, unsubstituted → 24 UDP + Isoheptadecanoyllipoteichoic acid (n=24), linked, N-acetyl-D-glucosamine in the cytosol. isoheptadecanoyl-lipoteichoic acid synthesis (n=24), linked, N-acetylglucosamine substituted (EC 2.7.8.-), no gene assigned.
- 24 UDP-glucose + Isoheptadecanoyllipoteichoic acid (n=24), linked, unsubstituted → 24 UDP + Isoheptadecanoyllipoteichoic acid (n=24), linked, glucose substituted in the cytosol. isoheptadecanoyl-lipoteichoic acid synthesis (n=24), linked, glucose substituted (EC 2.4.1.52), no gene assigned.
- H2O + 2-Acyl-sn-glycero-3-phosphoethanolamine tetradecanoyl ⇌ H+ + Glycerophosphoethanolamine + Myristic acid in the cytosol. Lysophospholipase L2 (2-acylglycerophosphoethanolamine, n-C14:0) (EC 3.1.1.5), encoded by 1606__SBML_DOT5SBML_DOT__peg_._703.
- H2O + 1-Acyl-sn-glycero-3-phosphoethanolamine hexadec-9-enoyl ⇌ H+ + Glycerophosphoethanolamine + hexadecenoate in the cytosol. Lysophospholipase L1 (2-acylglycerophosphoethanolamine, n-C16:1) (periplasm) (EC 3.1.1.5), encoded by 1606__SBML_DOT5SBML_DOT__peg_._703.
- H2O + 2-Acyl-sn-glycero-3-phosphoethanolamine dodecanoyl ⇌ H+ + Glycerophosphoethanolamine + ddca in the cytosol. Lysophospholipase L2 (2-acylglycerophosphoethanolamine, n-C12:0) (EC 3.1.1.5), encoded by 1606__SBML_DOT5SBML_DOT__peg_._703.
- H2O + L-2-Lysophosphatidylethanolamine ⇌ H+ + Glycerophosphoethanolamine + octadecenoate in the cytosol. Lysophospholipase L1 (2-acylglycerophosphoethanolamine, n-C18:1) (periplasm) (EC 3.1.1.5), encoded by 1606__SBML_DOT5SBML_DOT__peg_._703.
- H2O + 2-Acyl-sn-glycero-3-phosphoethanolamine (n-C16:0) ⇌ H+ + Palmitate + Glycerophosphoethanolamine in the cytosol. Lysophospholipase L2 (2-acylglycerophosphoethanolamine, n-C16:0) (EC 3.1.1.5), encoded by 1606__SBML_DOT5SBML_DOT__peg_._703.
- H2O + 1-Acyl-sn-glycero-3-phosphoglycerol hexadecanoyl ⇌ H+ + Palmitate + Glycerophosphoglycerol in the cytosol. Lysophospholipase L1 (2-acylglycerophosphoglycerol, n-C16:0) (periplasm) (EC 3.1.1.5), encoded by 1606__SBML_DOT5SBML_DOT__peg_._703.
- H2O + 2-Acyl-sn-glycero-3-phosphoglycerol hexadecanoyl ⇌ H+ + Palmitate + Glycerophosphoglycerol in the cytosol. Lysophospholipase L2 (2-acylglycerophosphoglycerol, n-C16:0) (EC 3.1.1.5), encoded by 1606__SBML_DOT5SBML_DOT__peg_._703.
- H2O + 1-Acyl-sn-glycero-3-phosphoethanolamine hexadecanoyl ⇌ H+ + Palmitate + Glycerophosphoethanolamine in the cytosol. Lysophospholipase L1 (2-acylglycerophosphoethanolamine, n-C16:0) (periplasm) (EC 3.1.1.5), encoded by 1606__SBML_DOT5SBML_DOT__peg_._703.
- H2O + 2-Acyl-sn-glycero-3-phosphoethanolamine octadec-11-enoyl ⇌ H+ + Glycerophosphoethanolamine + octadecenoate in the cytosol. Lysophospholipase L2 (2-acylglycerophosphoethanolamine, n-C18:1) (EC 3.1.1.5), encoded by 1606__SBML_DOT5SBML_DOT__peg_._703.
- H2O + 2-Acyl-sn-glycero-3-phosphoethanolamine (n-C18:0) ⇌ H+ + Glycerophosphoethanolamine + ocdca in the cytosol. Lysophospholipase L2 (2-acylglycerophosphoethanolamine, n-C18:0) (EC 3.1.1.5), encoded by 1606__SBML_DOT5SBML_DOT__peg_._703.
- H2O + 1-Acyl-sn-glycero-3-phosphoethanolamine tetradecanoyl ⇌ H+ + Glycerophosphoethanolamine + Myristic acid in the cytosol. Lysophospholipase L1 (2-acylglycerophosphoethanolamine, n-C14:0) (periplasm) (EC 3.1.1.5), encoded by 1606__SBML_DOT5SBML_DOT__peg_._703.
- H2O + 1-Acyl-sn-glycero-3-phosphoethanolamine dodecanoyl ⇌ H+ + Glycerophosphoethanolamine + ddca in the cytosol. Lysophospholipase L1 (2-acylglycerophosphoethanolamine, n-C12:0) (periplasm) (EC 3.1.1.5), encoded by 1606__SBML_DOT5SBML_DOT__peg_._703.
- H2O + 1-Acyl-sn-glycero-3-phosphoethanolamine tetradec-7-enoyl ⇌ H+ + Glycerophosphoethanolamine + tetradecenoate in the cytosol. Lysophospholipase L1 (2-acylglycerophosphoethanolamine, n-C14:1) (periplasm) (EC 3.1.1.5), encoded by 1606__SBML_DOT5SBML_DOT__peg_._703.
- H2O + 2-Acyl-sn-glycero-3-phosphoethanolamine hexadec-9-enoyl ⇌ H+ + Glycerophosphoethanolamine + hexadecenoate in the cytosol. Lysophospholipase L2 (2-acylglycerophosphoethanolamine, n-C16:1) (EC 3.1.1.5), encoded by 1606__SBML_DOT5SBML_DOT__peg_._703.
- H2O + 1-Acyl-sn-glycero-3-phosphoglycerol hexadec-9-enoyl ⇌ H+ + Glycerophosphoglycerol + hexadecenoate in the cytosol. Lysophospholipase L1 (2-acylglycerophosphoglycerol, n-C16:1) (periplasm) (EC 3.1.1.5), encoded by 1606__SBML_DOT5SBML_DOT__peg_._703.
- H2O + 2-Acyl-sn-glycero-3-phosphoglycerol dodecanoyl ⇌ H+ + ddca + Glycerophosphoglycerol in the cytosol. Lysophospholipase L2 (2-acylglycerophosphoglycerol, n-C12:0) (EC 3.1.1.5), encoded by 1606__SBML_DOT5SBML_DOT__peg_._703.
- H2O + 1-Acyl-sn-glycero-3-phosphoglycerol dodecanoyl ⇌ H+ + ddca + Glycerophosphoglycerol in the cytosol. Lysophospholipase L1 (2-acylglycerophosphoglycerol, n-C12:0) (periplasm) (EC 3.1.1.5), encoded by 1606__SBML_DOT5SBML_DOT__peg_._703.
- H2O + 1-Acyl-sn-glycero-3-phosphoglycerol octadecanoyl ⇌ H+ + ocdca + Glycerophosphoglycerol in the cytosol. Lysophospholipase L1 (2-acylglycerophosphoglycerol, n-C18:0) (periplasm) (EC 3.1.1.5), encoded by 1606__SBML_DOT5SBML_DOT__peg_._703.
- H2O + 2-Acyl-sn-glycero-3-phosphoglycerol octadecanoyl ⇌ H+ + ocdca + Glycerophosphoglycerol in the cytosol. Lysophospholipase L2 (2-acylglycerophosphoglycerol, n-C18:0) (EC 3.1.1.5), encoded by 1606__SBML_DOT5SBML_DOT__peg_._703.
- H+ + ocdca + 2-octadecanoyl-sn-glycerol 3-phosphate → H2O + 1,2-dioctadecanoyl-sn-glycerol 3-phosphate in the cytosol. Phospholipase A1 (phosphatidate, n-C18:0) (periplasm) (EC 3.1.1.32), no gene assigned.
- CTP + 1,2-dioctadecanoyl-sn-glycerol 3-phosphate ⇌ PPi + H+ + CDP-1,2-dioctadecanoylglycerol in the cytosol. CDP-diacylglycerol synthetase (n-C18:0) (EC 2.7.7.41), encoded by 1606__SBML_DOT5SBML_DOT__peg_._1426.
- H2O + 1,2-dioctadecanoyl-sn-glycerol 3-phosphate → Phosphate + H+ + 1,2-Diacyl-sn-glycerol dioctadecanoyl in the cytosol. Phosphatidate phosphatase (n-C18:0) (EC 3.1.3.4), no gene assigned.
- UDP-glucose + 1,2-Diacyl-sn-glycerol dioctadecanoyl → UDP + Monoglucosyl-1,2 distearoylglycerol in the cytosol. stearoyl-UDP-glucosyltransferase (monoglucosyl), no gene assigned.
- UDP-glucose + Monoglucosyl-1,2 distearoylglycerol → UDP + Diglucosyl-1,2 distearoylglycerol in the cytosol. stearoyl-UDP-glucosyltransferase (diglucosyl), no gene assigned.
- 24 CDPglycerol + Diglucosyl-1,2 distearoylglycerol → 24 CMP + 24 H+ + Stearoyllipoteichoic acid (n=24), linked, unsubstituted in the cytosol. stearoyl-lipoteichoic acid synthesis (n=24), linked, unsubstituted (EC 2.7.8.12), no gene assigned.
- 24 ATP + 24 D-Alanine + Stearoyllipoteichoic acid (n=24), linked, unsubstituted → 24 PPi + 24 AMP + 48 H+ + Stearoyllipoteichoic acid (n=24), linked, D-alanine substituted in the cytosol. stearoyl-lipoteichoic acid synthesis (n=24), unlinked, D-alanine substituted, encoded by 1606__SBML_DOT5SBML_DOT__peg_._1475.
- 24 UDP-N-acetylglucosamine + Stearoyllipoteichoic acid (n=24), linked, unsubstituted → 24 UDP + Stearoyllipoteichoic acid (n=24), linked, N-acetyl-D-glucosamine in the cytosol. stearoyl-lipoteichoic acid synthesis (n=24), linked, N-acetylglucosamine substituted (EC 2.7.8.-), no gene assigned.
- 24 UDP-glucose + Stearoyllipoteichoic acid (n=24), linked, unsubstituted → 24 UDP + Stearoyllipoteichoic acid (n=24), linked, glucose substituted in the cytosol. stearoyl-lipoteichoic acid synthesis (n=24), linked, glucose substituted (EC 2.4.1.52), no gene assigned.
- H+ + ocdca + 1-Acyl-sn-glycero-3-phosphoglycerol octadecanoyl → H2O + Phosphatidylglycerol dioctadecanoyl in the cytosol. Phospholipase A2 (phosphatidylglycerol, n-C18:0) (periplasm) (EC 3.1.1.4), no gene assigned.
- 2 Phosphatidylglycerol dioctadecanoyl → Glycerol + Stearoylcardiolipin (B. subtilis) in the cytosol. stearoyl-cardiolipin synthase, no gene assigned.
- H+ + ocdca + 2-Acyl-sn-glycero-3-phosphoethanolamine (n-C18:0) → H2O + phosphatidylethanolamine dioctadecanoyl in the cytosol. Phospholipase A1 (phosphatidylethanolamine, n-C18:0) (periplasm) (EC 3.1.1.32), no gene assigned.
- H2O + 1-Acyl-sn-glycero-3-phosphoglycerol tetradec-7-enoyl ⇌ H+ + Glycerophosphoglycerol + tetradecenoate in the cytosol. Lysophospholipase L1 (2-acylglycerophosphoglycerol, n-C14:1) (periplasm) (EC 3.1.1.5), encoded by 1606__SBML_DOT5SBML_DOT__peg_._703.
- H2O + 2-Acyl-sn-glycero-3-phosphoglycerol tetradecanoyl ⇌ H+ + Glycerophosphoglycerol + Myristic acid in the cytosol. Lysophospholipase L2 (2-acylglycerophosphoglycerol, n-C14:0) (EC 3.1.1.5), encoded by 1606__SBML_DOT5SBML_DOT__peg_._703.
- H2O + 2-Acyl-sn-glycero-3-phosphoglycerol octadec-11-enoyl ⇌ H+ + Glycerophosphoglycerol + octadecenoate in the cytosol. Lysophospholipase L2 (2-acylglycerophosphoglycerol, n-C18:1) (EC 3.1.1.5), encoded by 1606__SBML_DOT5SBML_DOT__peg_._703.
- H2O + 1-Acyl-sn-glycero-3-phosphoglycerol tetradecanoyl ⇌ H+ + Glycerophosphoglycerol + Myristic acid in the cytosol. Lysophospholipase L1 (2-acylglycerophosphoglycerol, n-C14:0) (periplasm) (EC 3.1.1.5), encoded by 1606__SBML_DOT5SBML_DOT__peg_._703.
- H2O + 1-Acyl-sn-glycero-3-phosphoglycerol octadec-11-enoyl ⇌ H+ + Glycerophosphoglycerol + octadecenoate in the cytosol. Lysophospholipase L1 (2-acylglycerophosphoglycerol, n-C18:1) (periplasm) (EC 3.1.1.5), encoded by 1606__SBML_DOT5SBML_DOT__peg_._703.
- H2O + 2-Acyl-sn-glycero-3-phosphoglycerol hexadec-9-enoyl ⇌ H+ + Glycerophosphoglycerol + hexadecenoate in the cytosol. Lysophospholipase L2 (2-acylglycerophosphoglycerol, n-C16:1) (EC 3.1.1.5), encoded by 1606__SBML_DOT5SBML_DOT__peg_._703.
- L-Serine + CDP-1,2-dianteisoheptadecanoylglycerol → CMP + 2 H+ + Dianteisoheptadecanoylphosphatidylserine in the cytosol. anteisoheptadecanoyl-CDPdiacylglycerol-serine O-phosphatidyltransferase (EC 2.7.8.8), no gene assigned.
- 2 H+ + Dianteisoheptadecanoylphosphatidylserine → CO2 + Dianteisoheptadecanoylphosphatidylethanolamine in the cytosol. anteisoheptadecanoyl-phosphatidylserine decarboxylase (EC 4.1.1.65), no gene assigned.
- H2O + 1,2-dianteisoheptadecanoyl-sn-glycerol 3-phosphate → Phosphate + H+ + 1,2-Dianteisoheptadecanoyl-sn-glycerol in the cytosol. anteisoheptadecanoyl-phosphatidic acid phosphatase (EC 3.1.3.4), no gene assigned.
- UDP-glucose + 1,2-Dianteisoheptadecanoyl-sn-glycerol → UDP + Monoglucosyl-1,2 dianteisoheptadecanoylglycerol in the cytosol. anteisoheptadecanoyl-UDP-glucosyltransferase (monoglucosyl), no gene assigned.
- UDP-glucose + Monoglucosyl-1,2 dianteisoheptadecanoylglycerol → UDP + Diglucosyl-1,2 dianteisoheptadecanoylglycerol in the cytosol. anteisoheptadecanoyl-UDP-glucosyltransferase (diglucosyl), no gene assigned.
- 24 CDPglycerol + Diglucosyl-1,2 dianteisoheptadecanoylglycerol → 24 CMP + 24 H+ + Anteisoheptadecanoyllipoteichoic acid (n=24), linked, unsubstituted in the cytosol. anteisoheptadecanoyl-lipoteichoic acid synthesis (n=24), linked, unsubstituted (EC 2.7.8.12), no gene assigned.
- 24 ATP + 24 D-Alanine + Anteisoheptadecanoyllipoteichoic acid (n=24), linked, unsubstituted → 24 PPi + 24 AMP + 48 H+ + Anteisoheptadecanoyllipoteichoic acid (n=24), linked, D-alanine substituted in the cytosol. anteisoheptadecanoyl-lipoteichoic acid synthesis (n=24), unlinked, D-alanine substituted, encoded by 1606__SBML_DOT5SBML_DOT__peg_._1475.
- 24 UDP-N-acetylglucosamine + Anteisoheptadecanoyllipoteichoic acid (n=24), linked, unsubstituted → 24 UDP + Anteisoheptadecanoyllipoteichoic acid (n=24), linked, N-acetyl-D-glucosamine in the cytosol. anteisoheptadecanoyl-lipoteichoic acid synthesis (n=24), linked, N-acetylglucosamine substituted (EC 2.7.8.-), no gene assigned.
- 24 UDP-glucose + Anteisoheptadecanoyllipoteichoic acid (n=24), linked, unsubstituted → 24 UDP + Anteisoheptadecanoyllipoteichoic acid (n=24), linked, glucose substituted in the cytosol. anteisoheptadecanoyl-lipoteichoic acid synthesis (n=24), linked, glucose substituted (EC 2.4.1.52), no gene assigned.
- CoA + 2 H+ + 12-methyl-tetra-decanoyl-ACP ⇌ fa4coa + ACP in the cytosol. 12-methyl-tetra-decanoyl-ACP:[acyl-carrier-protein] transferase (EC 2.3.1.0), encoded by 1606__SBML_DOT5SBML_DOT__peg_._308.
- CoA + 2 H+ + 12-methyl-tridecanoyl-ACP ⇌ fa1coa + ACP in the cytosol. 12-methyl-tridecanoyl-ACP:[acyl-carrier-protein] transferase (EC 2.3.1.0), encoded by 1606__SBML_DOT5SBML_DOT__peg_._308.
- CoA + 2 H+ + 15-methyl-hexa-decanoyl-ACP ⇌ fa11coa + ACP in the cytosol. 15-methyl-hexa-decanoyl-ACP:[acyl-carrier-protein] transferase (EC 2.3.1.0), encoded by 1606__SBML_DOT5SBML_DOT__peg_._308.
- CoA + 2 H+ + 14-methyl-pentadecanoyl-ACP ⇌ fa6coa + ACP in the cytosol. 14-methyl-pentadecanoyl-ACP:[acyl-carrier-protein] transferase (EC 2.3.1.0), encoded by 1606__SBML_DOT5SBML_DOT__peg_._308.
- Isovaleryl-CoA + ACP ⇌ CoA + H+ + isovaleryl-ACP in the cytosol. 3-methylbutanoyl-CoA:[acyl-carrier-protein] transferase (EC 2.3.1.0), encoded by 1606__SBML_DOT5SBML_DOT__peg_._308.
- Malonyl-acyl-carrierprotein- + isovaleryl-ACP → CO2 + ACP + 5-methyl-3-oxo-hexanoyl-ACP in the cytosol. 3-methylbutanoyl-ACP:malonyl-[acyl-carrier-protein] C-acyltransferase (decarboxylating) (EC 2.3.1.0), encoded by (1606__SBML_DOT5SBML_DOT__peg_._1256 or 1606__SBML_DOT5SBML_DOT__peg_._306) and 1606__SBML_DOT5SBML_DOT__peg_._310.
- NADPH + H+ + 5-methyl-3-oxo-hexanoyl-ACP → NADP + 5-methyl-3-hydroxy-hexanoyl-ACP in the cytosol. 5-methyl-3-oxo-hexanoyl-ACP:NADP+ oxidoreductase (EC 1.1.1.0), no gene assigned.
- 5-methyl-3-hydroxy-hexanoyl-ACP → H2O + 5-methyl-trans-hex-2-enoyl-ACP in the cytosol. 5-methyl-3-hydroxy-hexanoyl-ACP hydro-lyase (EC 4.2.1.0), no gene assigned.
- NADH + H+ + 5-methyl-trans-hex-2-enoyl-ACP → NAD + 5-methyl-hexanoyl-ACP in the cytosol. 5-methyl-trans-hex-2-enoyl-ACP:NAD+ oxidoreductase (A-specific) (EC 1.3.1.0), encoded by 1606__SBML_DOT5SBML_DOT__peg_._316.
- Malonyl-acyl-carrierprotein- + 5-methyl-hexanoyl-ACP → CO2 + ACP + 7-methyl-3-oxo-octanoyl-ACP in the cytosol. 5-methyl-hexanoyl-ACP:malonyl-[acyl-carrier-protein] C-acyltransferase (decarboxylating) (EC 2.3.1.0), encoded by (1606__SBML_DOT5SBML_DOT__peg_._1256 or 1606__SBML_DOT5SBML_DOT__peg_._306) and 1606__SBML_DOT5SBML_DOT__peg_._310.
- NADPH + H+ + 7-methyl-3-oxo-octanoyl-ACP → NADP + 7-methyl-3-hydroxy-octanoyl-ACP in the cytosol. 7-methyl-3-oxo-octanoyl-ACP:NADP+ oxidoreductase (EC 1.1.1.0), no gene assigned.
- 7-methyl-3-hydroxy-octanoyl-ACP → H2O + 7-methyl-trans-oct-2-enoyl-ACP in the cytosol. 7-methyl-3-hydroxy-octanoyl-ACP hydro-lyase (EC 4.2.1.0), no gene assigned.
- NADH + H+ + 7-methyl-trans-oct-2-enoyl-ACP → NAD + 7-methyl-octanoyl-ACP in the cytosol. 7-methyl-trans-oct-2-enoyl-ACP:NAD+ oxidoreductase (A-specific) (EC 1.3.1.0), encoded by 1606__SBML_DOT5SBML_DOT__peg_._316.
- Malonyl-acyl-carrierprotein- + 7-methyl-octanoyl-ACP → CO2 + ACP + 9-methyl-3-oxo-decanoyl-ACP in the cytosol. 7-methyl-octanoyl-ACP:malonyl-[acyl-carrier-protein] C-acyltransferase (decarboxylating) (EC 2.3.1.0), encoded by (1606__SBML_DOT5SBML_DOT__peg_._1256 or 1606__SBML_DOT5SBML_DOT__peg_._306) and 1606__SBML_DOT5SBML_DOT__peg_._310.
- NADPH + H+ + 9-methyl-3-oxo-decanoyl-ACP → NADP + 9-methyl-3-hydroxy-decanoyl-ACP in the cytosol. 9-methyl-3-oxo-decanoyl-ACP:NADP+ oxidoreductase (EC 1.1.1.0), no gene assigned.
- 9-methyl-3-hydroxy-decanoyl-ACP → H2O + 9-methyl-trans-dec-2-enoyl-ACP in the cytosol. 9-methyl-3-hydroxy-decanoyl-ACP hydro-lyase (EC 4.2.1.0), no gene assigned.
- NADH + H+ + 9-methyl-trans-dec-2-enoyl-ACP → NAD + 9-methyl-decanoyl-ACP in the cytosol. 9-methyl-trans-dec-2-enoyl-ACP:NAD+ oxidoreductase (A-specific) (EC 1.3.1.0), encoded by 1606__SBML_DOT5SBML_DOT__peg_._316.
- Malonyl-acyl-carrierprotein- + 9-methyl-decanoyl-ACP → CO2 + ACP + 11-methyl-3-oxo-dodecanoyl-ACP in the cytosol. 9-methyl-decanoyl-ACP:malonyl-[acyl-carrier-protein] C-acyltransferase (decarboxylating) (EC 2.3.1.0), encoded by (1606__SBML_DOT5SBML_DOT__peg_._1256 or 1606__SBML_DOT5SBML_DOT__peg_._306) and 1606__SBML_DOT5SBML_DOT__peg_._310.
- NADPH + H+ + 11-methyl-3-oxo-dodecanoyl-ACP → NADP + 11-methyl-3-hydroxy-dodecanoyl-ACP in the cytosol. 11-methyl-3-oxo-dodecanoyl-ACP:NADP+ oxidoreductase (EC 1.1.1.0), no gene assigned.
- 11-methyl-3-hydroxy-dodecanoyl-ACP → H2O + 11-methyl-trans-dodec-2-enoyl-ACP in the cytosol. 11-methyl-3-hydroxy-dodecanoyl-ACP hydro-lyase (EC 4.2.1.0), no gene assigned.
- NADH + H+ + 11-methyl-trans-dodec-2-enoyl-ACP → NAD + 11-methyl-dodecanoyl-ACP in the cytosol. 11-methyl-trans-dodec-2-enoyl-ACP:NAD+ oxidoreductase (A-specific) (EC 1.3.1.0), encoded by 1606__SBML_DOT5SBML_DOT__peg_._316.
- Malonyl-acyl-carrierprotein- + 11-methyl-dodecanoyl-ACP → CO2 + ACP + 13-methyl-3-oxo-tetra-decanoyl-ACP in the cytosol. 11-methyl-dodecanoyl-ACP:malonyl-[acyl-carrier-protein] C-acyltransferase (decarboxylating) (EC 2.3.1.0), encoded by (1606__SBML_DOT5SBML_DOT__peg_._1256 or 1606__SBML_DOT5SBML_DOT__peg_._306) and 1606__SBML_DOT5SBML_DOT__peg_._310.
- NADPH + H+ + 13-methyl-3-oxo-tetra-decanoyl-ACP → NADP + 13-methyl-3-hydroxy-tetra-decanoyl-ACP in the cytosol. 13-methyl-3-oxo-tetra-decanoyl-ACP:NADP+ oxidoreductase (EC 1.1.1.0), no gene assigned.
- 13-methyl-3-hydroxy-tetra-decanoyl-ACP → H2O + 13-methyl-trans-tetra-dec-2-enoyl-ACP in the cytosol. 13-methyl-3-hydroxy-tetra-decanoyl-ACP hydro-lyase (EC 4.2.1.0), no gene assigned.
- NADH + H+ + 13-methyl-trans-tetra-dec-2-enoyl-ACP → NAD + 13-methyl-tetra-decanoyl-ACP in the cytosol. 13-methyl-trans-tetra-dec-2-enoyl-ACP:NAD+ oxidoreductase (A-specific) (EC 1.3.1.0), encoded by 1606__SBML_DOT5SBML_DOT__peg_._316.
- Malonyl-acyl-carrierprotein- + 13-methyl-tetra-decanoyl-ACP → CO2 + ACP + 15-methyl-3-oxo-hexa-decanoyl-ACP in the cytosol. 13-methyl-tetra-decanoyl-ACP:malonyl-[acyl-carrier-protein] C-acyltransferase (decarboxylating) (EC 2.3.1.0), encoded by (1606__SBML_DOT5SBML_DOT__peg_._1256 or 1606__SBML_DOT5SBML_DOT__peg_._306) and 1606__SBML_DOT5SBML_DOT__peg_._310.
- NADPH + H+ + 15-methyl-3-oxo-hexa-decanoyl-ACP → NADP + 15-methyl-3-hydroxy-hexa-decanoyl-ACP in the cytosol. 15-methyl-3-oxo-hexa-decanoyl-ACP:NADP+ oxidoreductase (EC 1.1.1.0), no gene assigned.
- 15-methyl-3-hydroxy-hexa-decanoyl-ACP → H2O + 15-methyl-trans-hexa-dec-2-enoyl-ACP in the cytosol. 15-methyl-3-hydroxy-hexa-decanoyl-ACP hydro-lyase (EC 4.2.1.0), no gene assigned.
- NADH + H+ + 15-methyl-trans-hexa-dec-2-enoyl-ACP → NAD + 15-methyl-hexa-decanoyl-ACP in the cytosol. 15-methyl-trans-hexa-dec-2-enoyl-ACP:NAD+ oxidoreductase (A-specific) (EC 1.3.1.0), encoded by 1606__SBML_DOT5SBML_DOT__peg_._316.